Glycerophospholipid metabolism in an organism or community that the file does not name
Subsystem of SRR9275277.asm1 (Gibbons-Lab/2021_microbiome_course_data), a genome-scale metabolic model of an organism or community that the file does not name. It holds 100 reactions and 17 genes.
The model file names no subsystems; reactions are grouped by the subsystem or pathway that their identifiers have in BiGG, VMH, KEGG or MetaCyc, so a group may be only a fragment of its pathway.

1. 2-acyl-glycerophospho-ethanolamine acyltransferase (n-C14:0)
   2-Acyl-sn-glycero-3-phosphoethanolamine (n-C14:0) + ATP + Tetradecanoate (n-C14:0) -> AMP + Phosphatidylethanolamine (ditetradecanoyl, n-C14:0) + Diphosphate  (cytosol)
   Genes: k141_15_89 or k141_56_47 or k141_66_78

2. 2-acyl-glycerophospho-ethanolamine acyltransferase (n-C16:0), EC 2.3.1.40
   2-Acyl-sn-glycero-3-phosphoethanolamine (n-C16:0) + ATP + Hexadecanoate (n-C16:0) -> AMP + Phosphatidylethanolamine (dihexadecanoyl, n-C16:0) + Diphosphate  (cytosol)
   Genes: k141_15_89 or k141_56_47 or k141_66_78

3. 2-acyl-glycerophospho-ethanolamine acyltransferase (n-C18:0), EC 2.3.1.40
   2-Acyl-sn-glycero-3-phosphoethanolamine (n-C18:0) + ATP + Octadecanoate (n-C18:0) -> AMP + Phosphatidylethanolamine (dioctadecanoyl, n-C18:0) + Diphosphate  (cytosol)
   Genes: k141_15_89 or k141_56_47 or k141_66_78

4. 2-acyl-glycerophospho-ethanolamine acyltransferase (n-C18:1)
   2-Acyl-sn-glycero-3-phosphoethanolamine (n-C18:1) + ATP + Octadecenoate (n-C18:1) -> AMP + Phosphatidylethanolamine (dioctadec-11-enoyl, n-C18:1) + Diphosphate  (cytosol)
   Genes: k141_15_89 or k141_56_47 or k141_66_78

5. 2-acyl-glycerophospho-glycerol acyltransferase (n-C18:1)
   2-Acyl-sn-glycero-3-phosphoglycerol (n-C18:1) + ATP + Octadecenoate (n-C18:1) -> AMP + Phosphatidylglycerol (dioctadec-11-enoyl, n-C18:1) + Diphosphate  (cytosol)
   Genes: k141_15_89 or k141_56_47 or k141_66_78

6. Acyl-(acyl carrier protein):phosphate acyltransferase (C12:0)
   Dodecanoyl-ACP (n-C12:0ACP) + H+ + Phosphate -> Acyl carrier protein + Dodecanoly-phosphate (n-C12:0)  (cytosol)
   Genes: k141_69_130

7. Acylphosphatase (C12:0)
   Dodecanoly-phosphate (n-C12:0) + H2O -> Dodecanoate (n-C12:0) + 2 H+ + Phosphate  (cytosol)

8. 2-acyl-glycerophospho-ethanolamine acyltransferase (n-C12:0)
   2-Acyl-sn-glycero-3-phosphoethanolamine (n-C12:0) + ATP + Dodecanoate (n-C12:0) -> AMP + Phosphatidylethanolamine (didodecanoyl, n-C12:0) + Diphosphate  (cytosol)
   Genes: k141_15_89 or k141_56_47 or k141_66_78

9. Acyl-(acyl carrier protein):phosphate acyltransferase (C14:1)
   H+ + Phosphate + Cis-tetradec-7-enoyl-[acyl-carrier protein] (n-C14:1) -> Acyl carrier protein + Tetradecanoyl-phosphate (n-C14:1)  (cytosol)
   Genes: k141_69_130

10. Acylphosphatase (C14:1)
   H2O + Tetradecanoyl-phosphate (n-C14:1) -> 2 H+ + Phosphate + Tetradecenoate (n-C14:1)  (cytosol)

11. 2-acyl-glycerophospho-ethanolamine acyltransferase (n-C14:1)
   2-Acyl-sn-glycero-3-phosphoethanolamine (n-C14:1) + ATP + Tetradecenoate (n-C14:1) -> AMP + Phosphatidylethanolamine (ditetradec-7-enoyl, n-C14:1) + Diphosphate  (cytosol)
   Genes: k141_15_89 or k141_56_47 or k141_66_78

12. Acyl-(acyl carrier protein):phosphate acyltransferase (C16:1)
   H+ + Cis-hexadec-9-enoyl-[acyl-carrier protein] (n-C16:1) + Phosphate -> Acyl carrier protein + Hexadecanoyl-phosphate (n-C16:1)  (cytosol)
   Genes: k141_69_130

13. Acylphosphatase (C16:1)
   H2O + Hexadecanoyl-phosphate (n-C16:1) -> 2 H+ + Hexadecenoate (n-C16:1) + Phosphate  (cytosol)

14. 2-acyl-glycerophospho-ethanolamine acyltransferase (n-C16:1)
   2-Acyl-sn-glycero-3-phosphoethanolamine (n-C16:1) + ATP + Hexadecenoate (n-C16:1) -> AMP + Phosphatidylethanolamine (dihexadec-9enoyl, n-C16:1) + Diphosphate  (cytosol)
   Genes: k141_15_89 or k141_56_47 or k141_66_78

15. Diacylglycerol kinase (n-C12:0)
   1,2-Diacyl-sn-glycerol (didodecanoyl, n-C12:0) + ATP -> ADP + H+ + 1,2-didodecanoyl-sn-glycerol 3-phosphate  (cytosol)
   Genes: k141_11_77 or k141_66_64

16. CDP-diacylglycerol synthetase (n-C12:0), EC 2.7.7.41
   CTP + H+ + 1,2-didodecanoyl-sn-glycerol 3-phosphate -> CDP-1,2-didodecanoylglycerol + Diphosphate  (cytosol)
   Genes: k141_64_26

17. Phosphatidylglycerol synthase (n-C12:0), EC 2.7.8.5
   CDP-1,2-didodecanoylglycerol + Glycerol 3-phosphate -> CMP + H+ + Phosphatidylglycerophosphate (didodecanoyl, n-C12:0)  (cytosol)

18. Phosphatidylglycerol phosphate phosphatase (n-C14:0), EC 3.1.3.27
   H2O + Phosphatidylglycerophosphate (didodecanoyl, n-C12:0) -> Phosphatidylglycerol (didodecanoyl, n-C12:0) + Phosphate  (cytosol)
   Genes: k141_31_96

19. Phosphatidylserine syntase (n-C12:0), EC 2.7.8.8
   CDP-1,2-didodecanoylglycerol + L-Serine -> CMP + H+ + Phosphatidylserine (didodecanoyl, n-C12:0)  (cytosol)
   Genes: k141_51_140

20. Phosphatidylserine decarboxylase (n-C12:0), EC 4.1.1.65
   H+ + Phosphatidylserine (didodecanoyl, n-C12:0) -> CO2 + Phosphatidylethanolamine (didodecanoyl, n-C12:0)  (cytosol)
   Genes: k141_51_141

21. Diacylglycerol kinase (n-C14:0)
   1,2-Diacyl-sn-glycerol (ditetradecanoyl, n-C14:0) + ATP -> ADP + H+ + 1,2-ditetradecanoyl-sn-glycerol 3-phosphate  (cytosol)
   Genes: k141_11_77 or k141_66_64

22. CDP-diacylglycerol synthetase (n-C14:0), EC 2.7.7.41
   CTP + H+ + 1,2-ditetradecanoyl-sn-glycerol 3-phosphate -> CDP-1,2-ditetradecanoylglycerol + Diphosphate  (cytosol)
   Genes: k141_64_26

23. Phosphatidylglycerol synthase (n-C14:0)
   CDP-1,2-ditetradecanoylglycerol + Glycerol 3-phosphate -> CMP + H+ + Phosphatidylglycerophosphate (ditetradecanoyl, n-C14:0)  (cytosol)

24. Phosphatidylglycerol phosphate phosphatase (n-C14:0)
   H2O + Phosphatidylglycerophosphate (ditetradecanoyl, n-C14:0) -> Phosphatidylglycerol (ditetradecanoyl, n-C14:0) + Phosphate  (cytosol)
   Genes: k141_31_96

25. Diacylglycerol kinase (n-C14:1)
   1,2-Diacyl-sn-glycerol (ditetradec-7-enoyl, n-C14:1) + ATP -> ADP + H+ + 1,2-ditetradec-7-enoyl-sn-glycerol 3-phosphate  (cytosol)
   Genes: k141_66_64

26. CDP-diacylglycerol synthetase (n-C14:1), EC 2.7.7.41
   CTP + H+ + 1,2-ditetradec-7-enoyl-sn-glycerol 3-phosphate -> CDP-1,2-ditetradec-7-enoylglycerol + Diphosphate  (cytosol)
   Genes: k141_64_26

27. Phosphatidylglycerol synthase (n-C14:1)
   CDP-1,2-ditetradec-7-enoylglycerol + Glycerol 3-phosphate -> CMP + H+ + Phosphatidylglycerophosphate (ditetradec-7-enoyl, n-C14:1)  (cytosol)

28. Phosphatidylglycerol phosphate phosphatase (n-C14:1)
   H2O + Phosphatidylglycerophosphate (ditetradec-7-enoyl, n-C14:1) -> Phosphatidylglycerol (ditetradec-7-enoyl, n-C14:1) + Phosphate  (cytosol)
   Genes: k141_31_96

29. Phosphatidylserine syntase (n-C14:1)
   CDP-1,2-ditetradec-7-enoylglycerol + L-Serine -> CMP + H+ + Phosphatidylserine (ditetradec-7-enoyl, n-C14:1)  (cytosol)
   Genes: k141_51_140

30. Phosphatidylserine decarboxylase (n-C14:1)
   H+ + Phosphatidylserine (ditetradec-7-enoyl, n-C14:1) -> CO2 + Phosphatidylethanolamine (ditetradec-7-enoyl, n-C14:1)  (cytosol)
   Genes: k141_51_141

31. Diacylglycerol kinase (n-C16:0), EC 2.7.1.107
   1,2-Diacyl-sn-glycerol (dihexadecanoyl, n-C16:0) + ATP -> ADP + H+ + 1,2-dihexadecanoyl-sn-glycerol 3-phosphate  (cytosol)
   Genes: k141_11_77 or k141_66_64

32. CDP-diacylglycerol synthetase (n-C16:0), EC 2.7.7.41
   CTP + H+ + 1,2-dihexadecanoyl-sn-glycerol 3-phosphate -> CDP-1,2-dihexadecanoylglycerol + Diphosphate  (cytosol)
   Genes: k141_64_26

33. CLS
   CDP-1,2-dihexadecanoylglycerol + Phosphatidylglycerol (dihexadecanoyl, n-C16:0) <-> Cardiolipin (tetrahexadecanoyl, n-C16:0) + CMP + H+  (cytosol)

34. Cardiolipin synthase (n-C16:0)
   2 Phosphatidylglycerol (dihexadecanoyl, n-C16:0) <-> Cardiolipin (tetrahexadecanoyl, n-C16:0) + Glycerol  (cytosol)
   Genes: k141_64_7

35. Phosphatidylglycerol synthase (n-C16:0), EC 2.7.8.5
   CDP-1,2-dihexadecanoylglycerol + Glycerol 3-phosphate -> CMP + H+ + Phosphatidylglycerophosphate (dihexadecanoyl, n-C16:0)  (cytosol)
   Genes: k141_31_98

36. Phosphatidylglycerol phosphate phosphatase (n-C16:0), EC 3.1.3.27
   H2O + Phosphatidylglycerophosphate (dihexadecanoyl, n-C16:0) -> Phosphatidylglycerol (dihexadecanoyl, n-C16:0) + Phosphate  (cytosol)
   Genes: k141_11_77 or k141_31_96

37. Diacylglycerol kinase (n-C16:1)
   1,2-Diacyl-sn-glycerol (dihexadec-9-enoyl, n-C16:1) + ATP -> ADP + H+ + 1,2-dihexadec-9-enoyl-sn-glycerol 3-phosphate  (cytosol)
   Genes: k141_11_77 or k141_66_64

38. CDP-diacylglycerol synthetase (n-C16:1), EC 2.7.7.41
   CTP + H+ + 1,2-dihexadec-9-enoyl-sn-glycerol 3-phosphate -> CDP-1,2-dihexadec-9-enoylglycerol + Diphosphate  (cytosol)
   Genes: k141_64_26

39. Phosphatidylglycerol synthase (n-C16:1), EC 2.7.8.5
   CDP-1,2-dihexadec-9-enoylglycerol + Glycerol 3-phosphate -> CMP + H+ + Phosphatidylglycerophosphate (dihexadec-9-enoyl, n-C16:1)  (cytosol)

40. Phosphatidylglycerol phosphate phosphatase (n-C16:1), EC 3.1.3.27
   H2O + Phosphatidylglycerophosphate (dihexadec-9-enoyl, n-C16:1) -> Phosphatidylglycerol (dihexadec-9-enoyl, n-C16:1) + Phosphate  (cytosol)
   Genes: k141_31_96

41. Phosphatidylserine syntase (n-C16:1), EC 2.7.8.8
   CDP-1,2-dihexadec-9-enoylglycerol + L-Serine -> CMP + H+ + Phosphatidylserine (dihexadec-9-enoyl, n-C16:1)  (cytosol)
   Genes: k141_51_140

42. Phosphatidylserine decarboxylase (n-C16:1), EC 4.1.1.65
   H+ + Phosphatidylserine (dihexadec-9-enoyl, n-C16:1) -> CO2 + Phosphatidylethanolamine (dihexadec-9enoyl, n-C16:1)  (cytosol)
   Genes: k141_51_141

43. Diacylglycerol kinase (n-C18:0)
   1,2-Diacyl-sn-glycerol (dioctadecanoyl, n-C18:0) + ATP -> ADP + H+ + 1,2-dioctadecanoyl-sn-glycerol 3-phosphate  (cytosol)
   Genes: k141_11_77 or k141_66_64

44. CDP-diacylglycerol synthetase (n-C18:0), EC 2.7.7.41
   CTP + H+ + 1,2-dioctadecanoyl-sn-glycerol 3-phosphate -> CDP-1,2-dioctadecanoylglycerol + Diphosphate  (cytosol)
   Genes: k141_64_26

45. Phosphatidylglycerol synthase (n-C18:0), EC 2.7.8.5
   CDP-1,2-dioctadecanoylglycerol + Glycerol 3-phosphate -> CMP + H+ + Phosphatidylglycerophosphate (dioctadecanoyl, n-C18:0)  (cytosol)

46. Phosphatidylglycerol phosphate phosphatase (n-C18:0), EC 3.1.3.27
   H2O + Phosphatidylglycerophosphate (dioctadecanoyl, n-C18:0) -> Phosphatidylglycerol (dioctadecanoyl, n-C18:0) + Phosphate  (cytosol)
   Genes: k141_31_96

47. Diacylglycerol kinase (n-C18:1)
   1,2-Diacyl-sn-glycerol (dioctadec-11-enoyl, n-C18:1) + ATP -> ADP + H+ + 1,2-dioctadec-11-enoyl-sn-glycerol 3-phosphate  (cytosol)
   Genes: k141_11_77 or k141_66_64

48. CDP-diacylglycerol synthetase (n-C18:1), EC 2.7.7.41
   CTP + H+ + 1,2-dioctadec-11-enoyl-sn-glycerol 3-phosphate -> CDP-1,2-dioctadec-11-enoylglycerol + Diphosphate  (cytosol)
   Genes: k141_64_26

49. Phosphatidylglycerol synthase (n-C18:1), EC 2.7.8.5
   CDP-1,2-dioctadec-11-enoylglycerol + Glycerol 3-phosphate -> CMP + H+ + Phosphatidylglycerophosphate (dioctadec-11-enoyl, n-C18:1)  (cytosol)

50. Phosphatidylglycerol phosphate phosphatase (n-C18:1), EC 3.1.3.27
   H2O + Phosphatidylglycerophosphate (dioctadec-11-enoyl, n-C18:1) -> Phosphatidylglycerol (dioctadec-11-enoyl, n-C18:1) + Phosphate  (cytosol)
   Genes: k141_31_96

51. Glycerol 3 phosphate dehydrogenase  NAD, EC 1.1.1.8, 1.1.1.94
   Dihydroxyacetone phosphate + H+ + NADH <-> Glycerol 3-phosphate + NAD+  (cytosol)
   Genes: k141_10_18

52. Glycerol-3-phosphate acyltransferase (C12:0), EC 2.3.1.15
   Dodecanoyl-ACP (n-C12:0ACP) + Glycerol 3-phosphate -> 1-dodecanoyl-sn-glycerol 3-phosphate + Acyl carrier protein  (cytosol)
   Genes: k141_69_130

53. 1-tetradecanoyl-sn-glycerol 3-phosphate O-acyltransferase (n-C12:0), EC 2.3.1.51
   1-dodecanoyl-sn-glycerol 3-phosphate + Dodecanoyl-ACP (n-C12:0ACP) -> Acyl carrier protein + 1,2-didodecanoyl-sn-glycerol 3-phosphate  (cytosol)
   Genes: k141_31_124

54. Glycerol-3-phosphate acyltransferase (C14:1), EC 2.3.1.15
   Glycerol 3-phosphate + Cis-tetradec-7-enoyl-[acyl-carrier protein] (n-C14:1) -> 1-tetradec-7-enoyl-sn-glycerol 3-phosphate + Acyl carrier protein  (cytosol)
   Genes: k141_69_130

55. 1-tetradec-7-enoyl-sn-glycerol 3-phosphate O-acyltransferase (n-C14:1), EC 2.3.1.51
   1-tetradec-7-enoyl-sn-glycerol 3-phosphate + Cis-tetradec-7-enoyl-[acyl-carrier protein] (n-C14:1) -> Acyl carrier protein + 1,2-ditetradec-7-enoyl-sn-glycerol 3-phosphate  (cytosol)
   Genes: k141_31_124

56. Glycerol-3-phosphate acyltransferase (C16:1), EC 2.3.1.15
   Glycerol 3-phosphate + Cis-hexadec-9-enoyl-[acyl-carrier protein] (n-C16:1) -> 1-hexadec-9-enoyl-sn-glycerol 3-phosphate + Acyl carrier protein  (cytosol)
   Genes: k141_69_130

57. 1-hexadec-7-enoyl-sn-glycerol 3-phosphate O-acyltransferase (n-C16:1), EC 2.3.1.51
   1-hexadec-9-enoyl-sn-glycerol 3-phosphate + Cis-hexadec-9-enoyl-[acyl-carrier protein] (n-C16:1) -> Acyl carrier protein + 1,2-dihexadec-9-enoyl-sn-glycerol 3-phosphate  (cytosol)
   Genes: k141_31_124

58. Glycerophosphodiester phosphodiesterase (Glycerophosphoglycerol), EC 3.1.4.46
   Glycerophosphoglycerol + H2O -> Glycerol 3-phosphate + Glycerol + H+  (cytosol)
   Genes: k141_11_86 or k141_32_14

59. Lysophospholipase L2 (2-acylglycerophosphoethanolamine, n-C12:0)
   2-Acyl-sn-glycero-3-phosphoethanolamine (n-C12:0) + H2O -> Dodecanoate (n-C12:0) + Sn-Glycero-3-phosphoethanolamine + H+  (cytosol)

60. Glycerophosphodiester phosphodiesterase (Glycerophosphoethanolamine), EC 3.1.4.2, 3.1.4.46
   Sn-Glycero-3-phosphoethanolamine + H2O -> Ethanolamine + Glycerol 3-phosphate + H+  (cytosol)
   Genes: k141_11_86 or k141_32_14

61. Lysophospholipase L2 (2-acylglycerophosphoethanolamine, n-C14:1)
   2-Acyl-sn-glycero-3-phosphoethanolamine (n-C14:1) + H2O -> Sn-Glycero-3-phosphoethanolamine + H+ + Tetradecenoate (n-C14:1)  (cytosol)

62. Lysophospholipase L2 (2-acylglycerophosphoethanolamine, n-C16:1)
   2-Acyl-sn-glycero-3-phosphoethanolamine (n-C16:1) + H2O -> Sn-Glycero-3-phosphoethanolamine + H+ + Hexadecenoate (n-C16:1)  (cytosol)

63. Phosphatidylglycerol phosphate phosphatase (periplasm, n-C14:0), EC 3.1.3.27
   H2O + Phosphatidylglycerophosphate (didodecanoyl, n-C12:0) -> Phosphatidylglycerol (didodecanoyl, n-C12:0) + Phosphate  (periplasm)
   Genes: k141_31_96

64. Cardiolipin synthase (periplasmic, n-C12:0)
   2 Phosphatidylglycerol (didodecanoyl, n-C12:0) <-> Cardiolipin (tetradodecanoyl, n-C12:0) + Glycerol  (periplasm)
   Genes: k141_10_63 or k141_64_7

65. Cardiolipin hydrolase (periplasm, n-C12:0)
   Cardiolipin (tetradodecanoyl, n-C12:0) + H2O -> H+ + 1,2-didodecanoyl-sn-glycerol 3-phosphate + Phosphatidylglycerol (didodecanoyl, n-C12:0)  (periplasm)

66. Phosphatidate phosphatase (periplasmic, n-C12:0)
   H2O + 1,2-didodecanoyl-sn-glycerol 3-phosphate -> 1,2-Diacyl-sn-glycerol (didodecanoyl, n-C12:0) + Phosphate  (periplasm)

67. Cardiolipin synthase (periplasmic, n-C14:0)
   2 Phosphatidylglycerol (ditetradecanoyl, n-C14:0) <-> Cardiolipin (tetratetradecanoyl, n-C14:0) + Glycerol  (periplasm)
   Genes: k141_10_63 or k141_64_7

68. Cardiolipin hydrolase (periplasm, n-C14:0)
   Cardiolipin (tetratetradecanoyl, n-C14:0) + H2O -> H+ + 1,2-ditetradecanoyl-sn-glycerol 3-phosphate + Phosphatidylglycerol (ditetradecanoyl, n-C14:0)  (periplasm)

69. Phosphatidate phosphatase (periplasmic, n-C14:0)
   H2O + 1,2-ditetradecanoyl-sn-glycerol 3-phosphate -> 1,2-Diacyl-sn-glycerol (ditetradecanoyl, n-C14:0) + Phosphate  (periplasm)

70. Cardiolipin synthase (periplasmic, n-C14:1)
   2 Phosphatidylglycerol (ditetradec-7-enoyl, n-C14:1) <-> Cardiolipin (tetratetradec-7-enoyl, n-C14:1) + Glycerol  (periplasm)
   Genes: k141_10_63 or k141_64_7

71. Cardiolipin hydrolase (periplasm, n-C14:1)
   Cardiolipin (tetratetradec-7-enoyl, n-C14:1) + H2O -> H+ + 1,2-ditetradec-7-enoyl-sn-glycerol 3-phosphate + Phosphatidylglycerol (ditetradec-7-enoyl, n-C14:1)  (periplasm)

72. Phosphatidate phosphatase (periplasmic, n-C14:1)
   H2O + 1,2-ditetradec-7-enoyl-sn-glycerol 3-phosphate -> 1,2-Diacyl-sn-glycerol (ditetradec-7-enoyl, n-C14:1) + Phosphate  (periplasm)

73. Phospholipase A2 (phosphatidate, n-C14:1) (periplasm), EC 3.1.1.4
   H2O + 1,2-ditetradec-7-enoyl-sn-glycerol 3-phosphate -> 1-tetradec-7-enoyl-sn-glycerol 3-phosphate + H+ + Tetradecenoate (n-C14:1)  (periplasm)

74. Lysophospholipase L1 (2-acylglycerophosphotidate, n-C14:1) (periplasm), EC 3.1.1.5
   1-tetradec-7-enoyl-sn-glycerol 3-phosphate + H2O -> Glycerol 3-phosphate + H+ + Tetradecenoate (n-C14:1)  (periplasm)

75. Cardiolipin synthase (periplasmic, n-C16:0)
   2 Phosphatidylglycerol (dihexadecanoyl, n-C16:0) <-> Cardiolipin (tetrahexadecanoyl, n-C16:0) + Glycerol  (periplasm)
   Genes: k141_10_63 or k141_64_7

76. Cardiolipin hydrolase (periplasm, n-C16:0)
   Cardiolipin (tetrahexadecanoyl, n-C16:0) + H2O -> H+ + 1,2-dihexadecanoyl-sn-glycerol 3-phosphate + Phosphatidylglycerol (dihexadecanoyl, n-C16:0)  (periplasm)

77. Phosphatidate phosphatase (periplasmic, n-C16:0), EC 3.1.3.4
   H2O + 1,2-dihexadecanoyl-sn-glycerol 3-phosphate -> 1,2-Diacyl-sn-glycerol (dihexadecanoyl, n-C16:0) + Phosphate  (periplasm)

78. Cardiolipin synthase (periplasmic, n-C16:1)
   2 Phosphatidylglycerol (dihexadec-9-enoyl, n-C16:1) <-> Cardiolipin (tetrahexadec-9-enoyl, n-C16:1) + Glycerol  (periplasm)
   Genes: k141_10_63 or k141_64_7

79. Cardiolipin hydrolase (periplasm, n-C16:1)
   Cardiolipin (tetrahexadec-9-enoyl, n-C16:1) + H2O -> H+ + 1,2-dihexadec-9-enoyl-sn-glycerol 3-phosphate + Phosphatidylglycerol (dihexadec-9-enoyl, n-C16:1)  (periplasm)

80. Phosphatidate phosphatase (periplasmic, n-C16:1)
   H2O + 1,2-dihexadec-9-enoyl-sn-glycerol 3-phosphate -> 1,2-Diacyl-sn-glycerol (dihexadec-9-enoyl, n-C16:1) + Phosphate  (periplasm)

81. Cardiolipin synthase (periplasmic, n-C18:0)
   2 Phosphatidylglycerol (dioctadecanoyl, n-C18:0) <-> Cardiolipin (tetraoctadecanoyl, n-C18:0) + Glycerol  (periplasm)
   Genes: k141_10_63 or k141_64_7

82. Cardiolipin hydrolase (periplasm, n-C18:0)
   Cardiolipin (tetraoctadecanoyl, n-C18:0) + H2O -> H+ + 1,2-dioctadecanoyl-sn-glycerol 3-phosphate + Phosphatidylglycerol (dioctadecanoyl, n-C18:0)  (periplasm)

83. Phosphatidate phosphatase (periplasmic, n-C18:0)
   H2O + 1,2-dioctadecanoyl-sn-glycerol 3-phosphate -> 1,2-Diacyl-sn-glycerol (dioctadecanoyl, n-C18:0) + Phosphate  (periplasm)

84. Cardiolipin synthase (periplasmic, n-C18:1)
   2 Phosphatidylglycerol (dioctadec-11-enoyl, n-C18:1) <-> Cardiolipin (tetraoctadec-11-enoyl, n-C18:1) + Glycerol  (periplasm)
   Genes: k141_10_63 or k141_64_7

85. Cardiolipin hydrolase (periplasm, n-C18:1)
   Cardiolipin (tetraoctadec-11-enoyl, n-C18:1) + H2O -> H+ + 1,2-dioctadec-11-enoyl-sn-glycerol 3-phosphate + Phosphatidylglycerol (dioctadec-11-enoyl, n-C18:1)  (periplasm)

86. Phosphatidate phosphatase (periplasmic, n-C18:1)
   H2O + 1,2-dioctadec-11-enoyl-sn-glycerol 3-phosphate -> 1,2-Diacyl-sn-glycerol (dioctadec-11-enoyl, n-C18:1) + Phosphate  (periplasm)

87. Phospholipase A1 (phosphatidylglycerol, n-C18:1) (periplasm)
   H2O + Phosphatidylglycerol (dioctadec-11-enoyl, n-C18:1) -> 2-Acyl-sn-glycero-3-phosphoglycerol (n-C18:1) + H+ + Octadecenoate (n-C18:1)  (periplasm)

88. Phosphatidylglycerol phosphate phosphatase (periplasm, n-C14:0)
   H2O + Phosphatidylglycerophosphate (ditetradecanoyl, n-C14:0) -> Phosphatidylglycerol (ditetradecanoyl, n-C14:0) + Phosphate  (periplasm)
   Genes: k141_31_96

89. Phosphatidylglycerol phosphate phosphatase (periplasm, n-C14:1)
   H2O + Phosphatidylglycerophosphate (ditetradec-7-enoyl, n-C14:1) -> Phosphatidylglycerol (ditetradec-7-enoyl, n-C14:1) + Phosphate  (periplasm)
   Genes: k141_31_96

90. Phosphatidylglycerol phosphate phosphatase (periplasm, n-C16:0), EC 3.1.3.27
   H2O + Phosphatidylglycerophosphate (dihexadecanoyl, n-C16:0) -> Phosphatidylglycerol (dihexadecanoyl, n-C16:0) + Phosphate  (periplasm)
   Genes: k141_31_96

91. Phosphatidylglycerol phosphate phosphatase (periplasm, n-C16:1), EC 3.1.3.27
   H2O + Phosphatidylglycerophosphate (dihexadec-9-enoyl, n-C16:1) -> Phosphatidylglycerol (dihexadec-9-enoyl, n-C16:1) + Phosphate  (periplasm)
   Genes: k141_31_96

92. Phosphatidylglycerol phosphate phosphatase (periplasm, n-C18:0), EC 3.1.3.27
   H2O + Phosphatidylglycerophosphate (dioctadecanoyl, n-C18:0) -> Phosphatidylglycerol (dioctadecanoyl, n-C18:0) + Phosphate  (periplasm)
   Genes: k141_31_96

93. Phosphatidylglycerol phosphate phosphatase (periplasm, n-C18:1), EC 3.1.3.27
   H2O + Phosphatidylglycerophosphate (dioctadec-11-enoyl, n-C18:1) -> Phosphatidylglycerol (dioctadec-11-enoyl, n-C18:1) + Phosphate  (periplasm)
   Genes: k141_31_96

94. Phospholipase A1 (phosphatidylethanolamine, n-C12:0) (periplasm)
   H2O + Phosphatidylethanolamine (didodecanoyl, n-C12:0) -> 2-Acyl-sn-glycero-3-phosphoethanolamine (n-C12:0) + Dodecanoate (n-C12:0) + H+  (periplasm)

95. Phospholipase A1 (phosphatidylethanolamine, n-C14:0) (periplasm)
   H2O + Phosphatidylethanolamine (ditetradecanoyl, n-C14:0) -> 2-Acyl-sn-glycero-3-phosphoethanolamine (n-C14:0) + H+ + Tetradecanoate (n-C14:0)  (periplasm)

96. Phospholipase A1 (phosphatidylethanolamine, n-C14:1) (periplasm)
   H2O + Phosphatidylethanolamine (ditetradec-7-enoyl, n-C14:1) -> 2-Acyl-sn-glycero-3-phosphoethanolamine (n-C14:1) + H+ + Tetradecenoate (n-C14:1)  (periplasm)

97. Phospholipase A1 (phosphatidylethanolamine, n-C16:0) (periplasm), EC 3.1.1.32
   H2O + Phosphatidylethanolamine (dihexadecanoyl, n-C16:0) -> 2-Acyl-sn-glycero-3-phosphoethanolamine (n-C16:0) + H+ + Hexadecanoate (n-C16:0)  (periplasm)

98. Phospholipase A1 (phosphatidylethanolamine, n-C16:1) (periplasm)
   H2O + Phosphatidylethanolamine (dihexadec-9enoyl, n-C16:1) -> 2-Acyl-sn-glycero-3-phosphoethanolamine (n-C16:1) + H+ + Hexadecenoate (n-C16:1)  (periplasm)

99. Phospholipase A1 (phosphatidylethanolamine, n-C18:0) (periplasm), EC 3.1.1.32
   H2O + Phosphatidylethanolamine (dioctadecanoyl, n-C18:0) -> 2-Acyl-sn-glycero-3-phosphoethanolamine (n-C18:0) + H+ + Octadecanoate (n-C18:0)  (periplasm)

100. Phospholipase A1 (phosphatidylethanolamine, n-C18:1) (periplasm)
   H2O + Phosphatidylethanolamine (dioctadec-11-enoyl, n-C18:1) -> 2-Acyl-sn-glycero-3-phosphoethanolamine (n-C18:1) + H+ + Octadecenoate (n-C18:1)  (periplasm)